2-Oxopent-4-enoate Metabolism (SMP0645375, PW685720)

Organism: Salmonella enterica subsp. enterica serovar Dublin str. CT02021853
Category: Metabolite Pathway / Metabolic
Propagated by homology from SMP0001904

Description:
The pathway starts with trans-cinnamate interacting with a hydrogen ion, an oxygen molecule, and a NADH through a cinnamate dioxygenase resulting in a NAD and a cis-3-(3-Carboxyethenyl)-3,5-cyclohexadiene-1,2-diol which then interact together through a 2,3-dihydroxy-2,3-dihydrophenylpropionate dehydrogenase resulting in the release of a hydrogen ion, an NADH molecule and a 2,3 dihydroxy-trans-cinnamate. The second way by which the 2,3 dihydroxy-trans-cinnamate is acquired is through a 3-hydroxy-trans-cinnamate interacting with a hydrogen ion, a NADH and an oxygen molecule through a 3-(3-hydroxyphenyl)propionate 2-hydroxylase resulting in the release of a NAD molecule, a water molecule and a 2,3-dihydroxy-trans-cinnamate. The compound 2,3 dihydroxy-trans-cinnamate then interacts with an oxygen molecule through a 2,3-dihydroxyphenylpropionate 1,2-dioxygenase resulting in a hydrogen ion and a 2-hydroxy-6-oxonona-2,4,7-triene-1,9-dioate. The latter compound then interacts with a water molecule through a 2-hydroxy-6-oxononatrienedioate hydrolase resulting in a release of a hydrogen ion, a fumarate molecule and (2Z)-2-hydroxypenta-2,4-dienoate. The latter compound reacts spontaneously to isomerize into a 2-oxopent-4-enoate. This compound is then hydrated through a 2-oxopent-4-enoate hydratase resulting in a 4-hydroxy-2-oxopentanoate. This compound then interacts with a 4-hydroxy-2-ketovalerate aldolase resulting in the release of a pyruvate, and an acetaldehyde. The acetaldehyde then interacts with a coenzyme A and a NAD molecule through a acetaldehyde dehydrogenase resulting in a hydrogen ion, a NADH and an acetyl-coa which can be incorporated into the TCA cycle